AGORA 1.03 Anaerostipes caccae DSM 14662: Cholesterol metabolism
Organism: Anaerostipes caccae DSM 14662
3 reactions and 2 genes.

1. Dimethylallyltranstransferase (DMATT), EC 2.5.1.1
   Dimethylallyl diphosphate + Isopentenyl diphosphate => Geranyl diphosphate + Diphosphate  (cytosol)
   Genes: 411490.6.peg.1703

2. Geranyltranstransferase (GRTT), EC 2.5.1.10
   Geranyl diphosphate + Isopentenyl diphosphate => Farnesyl diphosphate + Diphosphate  (cytosol)
   Genes: 411490.6.peg.1703

3. Farnesyltranstransferase (FRTT), EC 2.5.1.29
   Farnesyl diphosphate + Isopentenyl diphosphate => 2-trans,6-trans,10-trans-geranylgeranyl diphosphate(3-) + Diphosphate  (cytosol)
   Genes: 411490.6.peg.1029